AGORA2 Escherichia coli KTE179: Miscellaneous
Organism: Escherichia coli KTE179
16 reactions and 30 genes.

1. ADP:alpha-D-aldose-1-phosphate adenylyltransferase (AAPAT)
   ADP + beta-L-Aldose 1-phosphate <-> ADP-aldose + phosphate  (cytosol)
   Genes: WP_001090357.1

2. Amide hydrolase (AMDH)
   Amide + H2O <-> R total + Ammonium  (cytosol)
   Genes: WP_001298411.1 or WKW_RS03405

3. cyclic 2,3-diphosphoglycerate synthase (CSDPGS)
   2,3-bisphosphonato-D-glycerate(5-) + ATP + H+ <-> ADP + Cyclic 2,3-bisphospho-D-glycerate + phosphate  (cytosol)
   Genes: WKW_RS09765 or WP_001219247.1

4. D-Glyceraldehyde 3-phosphate phosphatase (GLYALDPP)
   L-arginine + Glyceraldehyde 3-phosphate <-> H+ + L-N2-(2-Carboxyethyl)arginine + phosphate  (cytosol)
   Genes: WP_000357259.1 or WKW_RS07360

5. Carboxylic Acid Dissociation (H2CO3D), EC 4.2.1.1
   CO2 + H2O <-> H+ + Bicarbonate  (cytosol)
   Genes: WKW_RS23345 or WP_000651600.1

6. Peptidylproline Cis-Trans-Isomerase (HMR_9492), EC 5.2.1.8
   Peptidylproline-(Omega=0) <-> Peptidylproline-(Omega=180)  (cytosol)
   Genes: WP_000861334.1

7. Aminoacyl-tRNA Aminoacylhydrolase (HMR_9522), EC 3.1.1.29
   N-Substituted-Aminoacyl-tRNA + H2O -> N-Substituted-Amino-Acid + tRNA  (cytosol)
   Genes: WKW_RS04170

8. S-Adenosyl-L-Methionine:2- (3-Carboxy-3-Aminopropyl)-L-Histidine Methyltransferase (HMR_9549), EC 2.1.1.98
   Peptide-2-[3-Carboxy-3-(Methylammonio)Propyl]-L-Histidine + S-Adenosyl-L-homocysteine + H+ <-> Peptide-2-(3-Carboxy-3-Aminopropyl)-L-Histidine + S-Adenosyl-L-methionine  (cytosol)
   Genes: WP_000068706.1

9. alcohol:NAD+ oxidoreductase (OHNADOR)
   2-Hydroxymethylnaphthalene + NAD+ <-> 2-Naphthaldehyde + H+ + NADH  (cytosol)
   Genes: WKW_RS17750 or WP_000234743.1 or WKW_RS03815 or WP_000135343.1 or WKW_RS20555 or WKW_RS16635 or WP_001058819.1 or WP_001468551.1 or WKW_RS01715 or WKW_RS05270 or WKW_RS22345 or WP_000645197.1

10. alcohol:NAD+ oxidoreductase (OHOR)
   1-Hydroxymethylnaphthalene + NAD+ <-> 1-Naphthaldehyde + H+ + NADH  (cytosol)
   Genes: WKW_RS05270 or WKW_RS22345 or WP_000645197.1 or WP_001468551.1 or WKW_RS01715 or WKW_RS03815 or WKW_RS16635 or WP_000135343.1 or WKW_RS20555 or WP_001058819.1 or WKW_RS17750 or WP_000234743.1

11. Orthophosphoric-monoester phosphohydrolase (alkaline optimum) (OPMEPH)
   H2O + Phosphate monoester <-> H+ + alcohol + phosphate  (cytosol)
   Genes: WP_000114251.1

12. NAD+:peptide-diphthamide N-(ADP-D-ribosyl)transferase (PDT)
   NAD+ + Peptide diphthamide <-> H+ + Nicotinamide + Peptide N-(ADP-D-ribosyl)diphthamide  (cytosol)
   Genes: WP_000477823.1 or WKW_RS00895

13. primary_alcohol:NAD+ oxidoreductase (POHNADOR)
   Primary alcohol + NAD+ <-> Aldehyde + H+ + NADH  (cytosol)
   Genes: WP_000234743.1 or WKW_RS17750 or WP_001058819.1 or WKW_RS03815 or WP_000135343.1 or WKW_RS16635 or WKW_RS20555 or WKW_RS01715 or WP_001468551.1 or WKW_RS22345 or WP_000645197.1 or WKW_RS05270

14. [Acetyl-CoA carboxylase] phosphate phosphohydrolase (PPH)
   [Acetyl-CoA carboxylase] phosphate + H2O <-> [Acetyl-CoA carboxylase] + H+ + phosphate  (cytosol)
   Genes: WP_000482915.1

15. Peroxidase (Multiple Substrates) (PRDX), EC 1.11.1.21, 1.11.1.6, 1.11.1.7
   Hydrogen peroxide + methanol -> formaldehyde + 2 H2O  (cytosol)
   Genes: (WKW_RS15595 or WKW_RS03475) or WKW_RS03475

16. Secondary_alcohol:NAD+ oxidoreductase (SOHOR)
   Secondary alcohol + NAD+ <-> H+ + Ketone + NADH  (cytosol)
   Genes: WKW_RS17750 or WP_000234743.1 or WP_001058819.1 or WP_000135343.1 or WKW_RS16635 or WKW_RS20555 or WKW_RS03815 or WKW_RS01715 or WP_001468551.1 or WP_000645197.1 or WKW_RS22345 or WKW_RS05270

Genes: WP_001090357.1, WP_001298411.1, WKW_RS03405, WKW_RS09765, WP_001219247.1, WP_000357259.1, WKW_RS07360, WKW_RS23345, WP_000651600.1, WP_000861334.1, WKW_RS04170, WP_000068706.1, WKW_RS17750, WP_000234743.1, WKW_RS03815, WP_000135343.1, WKW_RS20555, WKW_RS16635, WP_001058819.1, WP_001468551.1, WKW_RS01715, WKW_RS05270, WKW_RS22345, WP_000645197.1, WP_000114251.1, WP_000477823.1, WKW_RS00895, WP_000482915.1, WKW_RS15595, WKW_RS03475